Core_model_1_0_0_alpha (Subasree514/Flux_Simulations): choline biosynthesis I
Organism: an organism or community that the file does not name
4 reactions.

reaction | equation | compartment | EC | gene rule | PMID
RXN_5641_c: RXN-5641:NIL | L-Serine + H+ => CARBON-DIOXIDE + ETHANOL-AMINE | cytoplasm | 4.1.1.- | - | -
ETHANOLAMINE_KINASE_RXN_c: ETHANOLAMINE-KINASE-RXN:Ethanolamine kinase | ATP + ETHANOL-AMINE => H+ + PHOSPHORYL-ETHANOLAMINE + ADP | cytoplasm | 2.7.1.82 | - | -
RXN_5642_c: RXN-5642:NIL | S-ADENOSYLMETHIONINE + N-methylethanolamine phosphate => N-dimethylethanolamine phosphate + ADENOSYL-HOMO-CYS + H+ | cytoplasm | 2.1.1.103 | - | -
RXN_5643_c: RXN-5643:NIL | N-dimethylethanolamine phosphate + S-ADENOSYLMETHIONINE => PHOSPHORYL-CHOLINE + ADENOSYL-HOMO-CYS + H+ | cytoplasm | 2.1.1.103 | - | -